Pathway: Oxidative phosphorylation - Taylorella equigenitalis MCE9
KEGG pathway teq00190
Organism: Taylorella equigenitalis MCE9 (Prokaryotes > Bacteria > Betaproteobacteria > Taylorella)
Projected from a reference pathway through KEGG orthologs, so not all of it need apply to this organism.
Only part of this genome's gene assignments is listed here.
Class: Metabolism > Energy metabolism

## Reactions
  Succinate + Quinone => Fumarate + Hydroquinone. Quinone + Succinate <=> Hydroquinone + Fumarate (R02164, EC 1.3.5.1). Catalysed by succinate dehydrogenase flavoprotein subunit: TEQUI_1587; succinate dehydrogenase iron-sulfur subunit: TEQUI_1586; succinate dehydrogenase cytochrome b subunit: TEQUI_1589; succinate dehydrogenase membrane anchor subunit: TEQUI_1588.
  Ubiquinone + NADH + H+ => Ubiquinol + NAD+. Ubiquinone + NADH + H+ + 4 H+ <=> Ubiquinol + NAD+ + 4 H+ (R11945, EC 7.1.1.2). Catalysed by NADH-quinone oxidoreductase subunit A: TEQUI_1044; NADH-quinone oxidoreductase subunit B: TEQUI_1045; NADH-quinone oxidoreductase subunit C: TEQUI_1046; NADH-quinone oxidoreductase subunit D: TEQUI_1047; NADH-quinone oxidoreductase subunit E: TEQUI_1048; NADH-quinone oxidoreductase subunit F: TEQUI_1049; NADH-quinone oxidoreductase subunit G: TEQUI_1050; NADH-quinone oxidoreductase subunit H: TEQUI_1051; NADH-quinone oxidoreductase subunit I: TEQUI_1052; NADH-quinone oxidoreductase subunit J: TEQUI_1053; NADH-quinone oxidoreductase subunit K: TEQUI_1054; NADH-quinone oxidoreductase subunit L: TEQUI_1055; NADH-quinone oxidoreductase subunit M: TEQUI_1056; NADH-quinone oxidoreductase subunit N: TEQUI_1057.

## Other genes on the map
  TEQUI_1171: Cytochrome c oxidase subunit CcoN [K00404; EC 7.1.1.9]
  TEQUI_1174: Cytochrome c oxidase subunit CcoP [K00406]
  TEQUI_0480: Ubiquinol-cytochrome C reductase iron-sulfur subunit [K00411; EC 7.1.1.8]
  TEQUI_1539: Inorganic pyrophosphatase [K01507; EC 3.6.1.1]
  TEQUI_0752: ATP synthase C chain [K02110]
  TEQUI_0755: ATP synthase alpha chain [K02111; EC 7.1.2.2, 7.2.2.1]
  TEQUI_0757: ATP synthase beta chain [K02112; EC 7.1.2.2, 7.2.2.1]
  TEQUI_0758: ATP synthase epsilon chain [K02114]
  TEQUI_0867: UDP-galactose-lipid carrier transferase [K22468; EC 2.7.4.34]

## Modules complete in this genome
  Cytochrome c oxidase, cbb3-type (M00156)
  NADH:quinone oxidoreductase, prokaryotes (M00144)
  Succinate dehydrogenase, prokaryotes (M00149)
  Cytochrome bc1 complex respiratory unit (M00151)
  F-type ATPase, prokaryotes and chloroplasts (M00157)
